# Lysine biosynthesis - Corynebacterium pseudotuberculosis 42/02-A
KEGG pathway cos00300
Organism: Corynebacterium pseudotuberculosis 42/02-A (Prokaryotes > Bacteria > Actinomycetota > Corynebacterium)
Projected from a reference pathway through KEGG orthologs, so not all of it need apply to this organism.
Class: Metabolism > Amino acid metabolism

Lysine biosynthesis, succinyl-DAP pathway, aspartate => lysine (module M00016, partly present):
1. L-Aspartate => 4-Phospho-L-aspartate. ATP + L-Aspartate <=> ADP + 4-Phospho-L-aspartate (R00480, EC 2.7.2.4). Catalysed by aspartate kinase: lysC (Cp4202_0167).
2. 4-Phospho-L-aspartate => L-Aspartate 4-semialdehyde. L-Aspartate 4-semialdehyde + Orthophosphate + NADP+ <=> 4-Phospho-L-aspartate + NADPH + H+ (R02291, EC 1.2.1.11). Catalysed by aspartate-semialdehyde dehydrogenase: asd (Cp4202_0169).
3. L-Aspartate 4-semialdehyde => (2S,4S)-4-Hydroxy-2,3,4,5-tetrahydrodipicolinate. L-Aspartate 4-semialdehyde + Pyruvate <=> (2S,4S)-4-Hydroxy-2,3,4,5-tetrahydrodipicolinate + H2O (R10147, EC 4.3.3.7). Catalysed by 4-hydroxy-tetrahydrodipicolinate synthase: dapA (Cp4202_1254), dapA1 (Cp4202_1626), nanL (Cp4202_2060).
4. (2S,4S)-4-Hydroxy-2,3,4,5-tetrahydrodipicolinate => 2,3,4,5-Tetrahydrodipicolinate. 2,3,4,5-Tetrahydrodipicolinate + NAD+ + H2O <=> (2S,4S)-4-Hydroxy-2,3,4,5-tetrahydrodipicolinate + NADH + H+ (R04198, EC 1.17.1.8). Catalysed by 4-hydroxy-tetrahydrodipicolinate reductase: dapB (Cp4202_1256). Alternatively: 2,3,4,5-Tetrahydrodipicolinate + NADP+ + H2O <=> (2S,4S)-4-Hydroxy-2,3,4,5-tetrahydrodipicolinate + NADPH + H+ (R04199, EC 1.17.1.8). Catalysed by 4-hydroxy-tetrahydrodipicolinate reductase: dapB.
5. 2,3,4,5-Tetrahydrodipicolinate => N-Succinyl-2-L-amino-6-oxoheptanedioate. Succinyl-CoA + 2,3,4,5-Tetrahydrodipicolinate + H2O <=> CoA + N-Succinyl-2-L-amino-6-oxoheptanedioate (R04365, EC 2.3.1.117). Catalysed by 2,3,4,5-tetrahydropyridine-2,6-dicarboxylate N-succinyltransferase: dapD (Cp4202_0766), dapD1 (Cp4202_0768).
6. N-Succinyl-2-L-amino-6-oxoheptanedioate <=> N-Succinyl-LL-2,6-diaminoheptanedioate. Reaction R04475. No gene is listed for this step.
7. N-Succinyl-LL-2,6-diaminoheptanedioate => LL-2,6-Diaminoheptanedioate. N-Succinyl-LL-2,6-diaminoheptanedioate + H2O <=> Succinate + LL-2,6-Diaminoheptanedioate (R02734, EC 3.5.1.18). Catalysed by succinyl-diaminopimelate desuccinylase: dapE (Cp4202_0769).
8. LL-2,6-Diaminoheptanedioate <=> meso-2,6-Diaminoheptanedioate (R02735, EC 5.1.1.7). Catalysed by diaminopimelate epimerase: dapF (Cp4202_1231).
9. meso-2,6-Diaminoheptanedioate => L-Lysine. meso-2,6-Diaminoheptanedioate <=> L-Lysine + CO2 (R00451, EC 4.1.1.20). Catalysed by diaminopimelate decarboxylase: lysA (Cp4202_0614), lysA (Cp4202_0823).

Further reactions:
* meso-2,6-Diaminoheptanedioate => UDP-N-acetylmuramoyl-L-alanyl-gamma-D-glutamyl-meso-2,6-diaminopimelate. ATP + UDP-N-acetylmuramoyl-L-alanyl-D-glutamate + meso-2,6-Diaminoheptanedioate <=> ADP + Orthophosphate + UDP-N-acetylmuramoyl-L-alanyl-gamma-D-glutamyl-meso-2,6-diaminopimelate (R02788, EC 6.3.2.13). Catalysed by UDP-N-acetylmuramoyl-L-alanyl-D-glutamate--2,6-diaminopimelate ligase: murE (Cp4202_1386).
* UDP-N-acetylmuramoyl-L-alanyl-gamma-D-glutamyl-meso-2,6-diaminopimelate => UDP-N-acetylmuramoyl-L-alanyl-D-glutamyl-6-carboxy-L-lysyl-D-alanyl-D-alanine. ATP + UDP-N-acetylmuramoyl-L-alanyl-gamma-D-glutamyl-meso-2,6-diaminopimelate + D-Alanyl-D-alanine <=> ADP + Orthophosphate + UDP-N-acetylmuramoyl-L-alanyl-D-glutamyl-6-carboxy-L-lysyl-D-alanyl-D-alanine (R04617, EC 6.3.2.10). Catalysed by UDP-N-acetylmuramoyl-tripeptide--D-alanyl-D-alanine ligase: murF (Cp4202_1385).
* L-Homoserine <=> L-Aspartate 4-semialdehyde. L-Homoserine + NAD+ <=> L-Aspartate 4-semialdehyde + NADH + H+ (R01773, EC 1.1.1.3). Catalysed by homoserine dehydrogenase: thrA (Cp4202_0824).
* L-Homoserine <=> L-Aspartate 4-semialdehyde. L-Homoserine + NADP+ <=> L-Aspartate 4-semialdehyde + NADPH + H+ (R01775, EC 1.1.1.3). Catalysed by homoserine dehydrogenase: thrA.
